Vitamin B6 metabolism in Lachnospira eligens
Subsystem of Eubacterium_eligens (ChildrenGutMicrobialGEMs), a genome-scale metabolic model of Lachnospira eligens. It holds 7 reactions.

reaction | equation | compartment | EC | gene rule | PMID
rxn00124: ATP:pyridoxal 5'-phosphotransferase | ATP + Pyridoxal <=> ADP + Pyridoxal phosphate | cyrosol | 2.7.1.35 | - | -
rxn01807: ATP:pyridoxal 5'-phosphotransferase | ATP + PM <=> ADP + Pyridoxamine phosphate | cyrosol | 2.7.1.35 | - | -
rxn01396: ATP:pyridoxal 5'-phosphotransferase | ATP + Pyridoxol <=> ADP + Pyridoxine phosphate | cyrosol | 2.7.1.- | - | -
rxn03446: O-Phospho-4-hydroxy-L-threonine phospho-lyase (adding water) | H2O + 4-(Phosphonooxy)-threonine => H+ + Phosphate + 4-Hydroxy-L-threonine | cyrosol | 4.2.3.1 | - | -
rxn01331: D-erythrose 4-phosphate:NAD+ oxidoreductase | H2O + NAD + D-Erythrose4-phosphate => 2 H+ + NADH + 4-Phosphoerythronate | cyrosol | 1.2.1.72 | - | -
rxn03445: O-Phospho-4-hydroxy-L-threonine:2-oxoglutarate aminotransferase | 2-Oxoglutarate + 4-(Phosphonooxy)-threonine <=> L-Glutamate + 2-Oxo-3-hydroxy-4-phosphobutanoate | cyrosol | 2.6.1.52 | - | -
rxn05116 | H+ + 2-Amino-3-oxo-4-phosphonooxybutyrate => CO2 + 3-Amino-2-oxopropyl phosphate | cyrosol | - | unknown gene | -